A KEGG organism pathway
Organism: Listeria monocytogenes SLCC2540 (serotype 3b) (Prokaryotes > Bacteria > Bacilli > Listeria)
Genes are placed on KEGG's reference pathway by orthology. The organism may not use every step.

[Reaction sequence 1]
(1) Pyruvate => (S)-2-Acetolactate. (S)-2-Acetolactate + CO2 <=> 2 Pyruvate (R00226, EC 2.2.1.6). Catalysed by acetolactate synthase I/II/III large subunit: ilvB (LMOSLCC2540_2058), alsS (LMOSLCC2540_2080); acetolactate synthase I/III small subunit: ilvN (LMOSLCC2540_2059).
(2) (S)-2-Acetolactate <=> 3-Hydroxy-3-methyl-2-oxobutanoic acid (R05071, EC 1.1.1.86). Catalysed by ketol-acid reductoisomerase: ilvC (LMOSLCC2540_2060).
(3) 3-Hydroxy-3-methyl-2-oxobutanoic acid => (R)-2,3-Dihydroxy-3-methylbutanoate. (R)-2,3-Dihydroxy-3-methylbutanoate + NADP+ <=> 3-Hydroxy-3-methyl-2-oxobutanoic acid + NADPH + H+ (R04440, EC 1.1.1.86). Catalysed by ketol-acid reductoisomerase: ilvC.
- Alternative to steps 2-3: (S)-2-Acetolactate => (R)-2,3-Dihydroxy-3-methylbutanoate. (R)-2,3-Dihydroxy-3-methylbutanoate + NADP+ <=> (S)-2-Acetolactate + NADPH + H+ (R04439, EC 1.1.1.86). Catalysed by ketol-acid reductoisomerase: ilvC.
(4) (R)-2,3-Dihydroxy-3-methylbutanoate => 3-Methyl-2-oxobutanoic acid. (R)-2,3-Dihydroxy-3-methylbutanoate <=> 3-Methyl-2-oxobutanoic acid + H2O (R04441, EC 4.2.1.9). Catalysed by dihydroxy-acid dehydratase: ilvD (LMOSLCC2540_2057).
(5) 3-Methyl-2-oxobutanoic acid <=> L-Valine. L-Valine + 2-Oxoglutarate <=> 3-Methyl-2-oxobutanoic acid + L-Glutamate (R01214, EC 2.6.1.42). Catalysed by branched-chain amino acid aminotransferase: ilvE (LMOSLCC2540_0978).
(6) New starting compound: 2-Oxobutanoate => (S)-2-Aceto-2-hydroxybutanoate. Pyruvate + 2-Oxobutanoate <=> (S)-2-Aceto-2-hydroxybutanoate + CO2 (R08648, EC 2.2.1.6). Catalysed by acetolactate synthase I/II/III large subunit: ilvB, alsS; acetolactate synthase I/III small subunit: ilvN.
(7) (S)-2-Aceto-2-hydroxybutanoate <=> (R)-3-Hydroxy-3-methyl-2-oxopentanoate (R05069, EC 1.1.1.86). Catalysed by ketol-acid reductoisomerase: ilvC.
(8) (R)-3-Hydroxy-3-methyl-2-oxopentanoate => (R)-2,3-Dihydroxy-3-methylpentanoate. (R)-2,3-Dihydroxy-3-methylpentanoate + NADP+ <=> (R)-3-Hydroxy-3-methyl-2-oxopentanoate + NADPH + H+ (R05068, EC 1.1.1.86). Catalysed by ketol-acid reductoisomerase: ilvC.
(9) (R)-2,3-Dihydroxy-3-methylpentanoate => (S)-3-Methyl-2-oxopentanoic acid. (R)-2,3-Dihydroxy-3-methylpentanoate <=> (S)-3-Methyl-2-oxopentanoic acid + H2O (R05070, EC 4.2.1.9). Catalysed by dihydroxy-acid dehydratase: ilvD.
(10) (S)-3-Methyl-2-oxopentanoic acid <=> L-Isoleucine. L-Isoleucine + 2-Oxoglutarate <=> (S)-3-Methyl-2-oxopentanoic acid + L-Glutamate (R02199, EC 2.6.1.42). Catalysed by branched-chain amino acid aminotransferase: ilvE.

[Reaction sequence 2]
(1) Oxaloacetate + Acetyl-CoA => Citrate. Citrate + CoA <=> Acetyl-CoA + H2O + Oxaloacetate (R00351, EC 2.3.3.1, 2.3.3.5). Catalysed by citrate synthase: citZ (LMOSLCC2540_1647).
(2) Citrate => Isocitrate. Citrate <=> cis-Aconitate + H2O (R01325, EC 4.2.1.3). Catalysed by aconitate hydratase: acnA (LMOSLCC2540_1721). Then: Isocitrate <=> cis-Aconitate + H2O (R01900, EC 4.2.1.3). Catalysed by aconitate hydratase: acnA. Alternatively: Citrate <=> Isocitrate (R01324, EC 4.2.1.3). Catalysed by aconitate hydratase: acnA.
(3) Isocitrate => 2-Oxoglutarate. Isocitrate + NADP+ <=> Oxalosuccinate + NADPH + H+ (R01899, EC 1.1.1.42). Catalysed by isocitrate dehydrogenase: citC (LMOSLCC2540_1646). Then: Oxalosuccinate <=> 2-Oxoglutarate + CO2 (R00268, EC 1.1.1.42). Catalysed by isocitrate dehydrogenase: citC. Alternatively: Isocitrate + NADP+ <=> 2-Oxoglutarate + CO2 + NADPH + H+ (R00267, EC 1.1.1.42). Catalysed by isocitrate dehydrogenase: citC.

[Reaction sequence 3]
(1) L-Glutamate => N-Acetyl-L-glutamate. Acetyl-CoA + L-Glutamate <=> CoA + N-Acetyl-L-glutamate (R00259, EC 2.3.1.1). Catalysed by glutamate N-acetyltransferase / amino-acid N-acetyltransferase: argJ (LMOSLCC2540_1670).
(2) N-Acetyl-L-glutamate => N-Acetyl-L-glutamate 5-phosphate. ATP + N-Acetyl-L-glutamate <=> ADP + N-Acetyl-L-glutamate 5-phosphate (R02649, EC 2.7.2.8). Catalysed by acetylglutamate kinase: argB (LMOSLCC2540_1669).
(3) N-Acetyl-L-glutamate 5-phosphate => N-Acetyl-L-glutamate 5-semialdehyde. N-Acetyl-L-glutamate 5-semialdehyde + Orthophosphate + NADP+ <=> N-Acetyl-L-glutamate 5-phosphate + NADPH + H+ (R03443, EC 1.2.1.38). Catalysed by N-acetyl-gamma-glutamyl-phosphate reductase: argC (LMOSLCC2540_1671).
(4) N-Acetyl-L-glutamate 5-semialdehyde => N-Acetylornithine. N-Acetylornithine + 2-Oxoglutarate <=> N-Acetyl-L-glutamate 5-semialdehyde + L-Glutamate (R02283, EC 2.6.1.11). Catalysed by acetylornithine/N-succinyldiaminopimelate aminotransferase: argD (LMOSLCC2540_1668).
(5) N-Acetylornithine => L-Ornithine. N-Acetylornithine + L-Glutamate <=> L-Ornithine + N-Acetyl-L-glutamate (R02282, EC 2.3.1.35). Catalysed by glutamate N-acetyltransferase / amino-acid N-acetyltransferase: argJ.

[Reaction sequence 4]
(1) 3-Methyl-2-oxobutanoic acid + Acetyl-CoA => alpha-Isopropylmalate. alpha-Isopropylmalate + CoA <=> Acetyl-CoA + 3-Methyl-2-oxobutanoic acid + H2O (R01213, EC 2.3.3.13). Catalysed by 2-isopropylmalate synthase: leuA (LMOSLCC2540_2061).
(2) alpha-Isopropylmalate => (2R,3S)-3-Isopropylmalate. alpha-Isopropylmalate <=> 2-Isopropylmaleate + H2O (R03968, EC 4.2.1.33). Catalysed by 3-isopropylmalate/(R)-2-methylmalate dehydratase large subunit: leuC (LMOSLCC2540_2063); 3-isopropylmalate/(R)-2-methylmalate dehydratase small subunit: leuD (LMOSLCC2540_2064). Then: (2R,3S)-3-Isopropylmalate <=> 2-Isopropylmaleate + H2O (R04001, EC 4.2.1.33). Catalysed by 3-isopropylmalate/(R)-2-methylmalate dehydratase large subunit: leuC; 3-isopropylmalate/(R)-2-methylmalate dehydratase small subunit: leuD.
(3) (2R,3S)-3-Isopropylmalate => 4-Methyl-2-oxopentanoate. (2R,3S)-3-Isopropylmalate + NAD+ <=> (2S)-2-Isopropyl-3-oxosuccinate + NADH + H+ (R04426, EC 1.1.1.85). Catalysed by 3-isopropylmalate dehydrogenase: leuB (LMOSLCC2540_2062). Then: 4-Methyl-2-oxopentanoate + CO2 <=> (2S)-2-Isopropyl-3-oxosuccinate (R01652). Non-enzymatic.

[Reaction sequence 5]
(1) Pyruvate + Thiamin diphosphate => 2-(alpha-Hydroxyethyl)thiamine diphosphate. Pyruvate + Thiamin diphosphate <=> 2-(alpha-Hydroxyethyl)thiamine diphosphate + CO2 (R00014, EC 1.2.4.1, 2.2.1.6). Catalysed by pyruvate dehydrogenase E1 component subunit alpha: pdhA (LMOSLCC2540_1052); pyruvate dehydrogenase E1 component subunit beta: pdhB (LMOSLCC2540_1053); acetolactate synthase I/II/III large subunit: ilvB, alsS; acetolactate synthase I/III small subunit: ilvN.
(2) 2-(alpha-Hydroxyethyl)thiamine diphosphate + Enzyme N6-(lipoyl)lysine <=> [Dihydrolipoyllysine-residue acetyltransferase] S-acetyldihydrolipoyllysine + Thiamin diphosphate (R03270, EC 1.2.4.1). Catalysed by pyruvate dehydrogenase E1 component subunit alpha: pdhA; pyruvate dehydrogenase E1 component subunit beta: pdhB.
(3) [Dihydrolipoyllysine-residue acetyltransferase] S-acetyldihydrolipoyllysine => Acetyl-CoA + Enzyme N6-(dihydrolipoyl)lysine. Acetyl-CoA + Enzyme N6-(dihydrolipoyl)lysine <=> CoA + [Dihydrolipoyllysine-residue acetyltransferase] S-acetyldihydrolipoyllysine (R02569, EC 2.3.1.12). Catalysed by pyruvate dehydrogenase E2 component (dihydrolipoyllysine-residue acetyltransferase): pdhC (LMOSLCC2540_1054).
- Alternative to steps 1-3: Pyruvate => Acetyl-CoA. Pyruvate + CoA + NAD+ <=> Acetyl-CoA + CO2 + NADH + H+ (R00209, EC 1.2.1.104). Catalysed by pyruvate dehydrogenase E1 component subunit alpha: pdhA; pyruvate dehydrogenase E1 component subunit beta: pdhB; dihydrolipoyl dehydrogenase: pdhD (LMOSLCC2540_1055), LMOSLCC2540_1421; pyruvate dehydrogenase E2 component (dihydrolipoyllysine-residue acetyltransferase): pdhC. Alternatively: 2 Reduced ferredoxin + Acetyl-CoA + CO2 + 2 H+ <=> 2 Oxidized ferredoxin + Pyruvate + CoA (R01196, EC 1.2.7.1). Catalysed by pyruvate-ferredoxin/flavodoxin oxidoreductase: LMOSLCC2540_0826. Alternatively: Pyruvate + CoA + Oxidized flavodoxin <=> Acetyl-CoA + CO2 + Reduced flavodoxin (R10866, EC 1.2.8.1). Catalysed by pyruvate-ferredoxin/flavodoxin oxidoreductase: LMOSLCC2540_0826.
(4) Enzyme N6-(dihydrolipoyl)lysine => Enzyme N6-(lipoyl)lysine. Enzyme N6-(dihydrolipoyl)lysine + NAD+ <=> Enzyme N6-(lipoyl)lysine + NADH + H+ (R07618, EC 1.8.1.4). Catalysed by dihydrolipoyl dehydrogenase: pdhD, LMOSLCC2540_1421.

[Reaction sequence 6 (genes listed for only part of it)]
(1) Pyruvate => (R)-2-Methylmalate. Reaction R07399. No gene is listed for this step.
(2) (R)-2-Methylmalate => 2-Methylmaleate. (R)-2-Methylmalate <=> 2-Methylmaleate + H2O (R03896, EC 4.2.1.35). Catalysed by 3-isopropylmalate/(R)-2-methylmalate dehydratase large subunit: leuC; 3-isopropylmalate/(R)-2-methylmalate dehydratase small subunit: leuD.
(3) 2-Methylmaleate => D-erythro-3-Methylmalate. 2-Methylmaleate + H2O <=> D-erythro-3-Methylmalate (R03898, EC 4.2.1.35). Catalysed by 3-isopropylmalate/(R)-2-methylmalate dehydratase large subunit: leuC; 3-isopropylmalate/(R)-2-methylmalate dehydratase small subunit: leuD.
(4) D-erythro-3-Methylmalate => 2-Oxobutanoate. 2-Oxobutanoate + CO2 + NADH + H+ <=> D-erythro-3-Methylmalate + NAD+ (R00994, EC 1.1.1.85). Catalysed by 3-isopropylmalate dehydrogenase: leuB.

[Further reactions]
- L-Aspartate => 4-Phospho-L-aspartate. ATP + L-Aspartate <=> ADP + 4-Phospho-L-aspartate (R00480, EC 2.7.2.4). Catalysed by aspartate kinase: LMOSLCC2540_1215, dapG (LMOSLCC2540_1515), LMOSLCC2540_2409.
- 4-Phospho-L-aspartate => L-Aspartate 4-semialdehyde. L-Aspartate 4-semialdehyde + Orthophosphate + NADP+ <=> 4-Phospho-L-aspartate + NADPH + H+ (R02291, EC 1.2.1.11). Catalysed by aspartate-semialdehyde dehydrogenase: asd (LMOSLCC2540_1516).
- Links 2-Oxoglutarate + L-Phenylalanine and L-Glutamate + Phenylpyruvate. L-Phenylalanine + 2-Oxoglutarate <=> Phenylpyruvate + L-Glutamate (R00694, EC 2.6.1.1). Catalysed by aspartate aminotransferase: aspB-1 (LMOSLCC2540_1978).
- Links 2-Oxoglutarate + L-Tyrosine and L-Glutamate + 3-(4-Hydroxyphenyl)pyruvate. L-Tyrosine + 2-Oxoglutarate <=> 3-(4-Hydroxyphenyl)pyruvate + L-Glutamate (R00734, EC 2.6.1.1). Catalysed by aspartate aminotransferase: aspB-1.
- 2-Oxoglutarate => Succinyl-CoA. 2-Oxoglutarate + CoA + NAD+ <=> Succinyl-CoA + CO2 + NADH + H+ (R08549, EC 1.2.1.105). Catalysed by dihydrolipoyl dehydrogenase: pdhD, LMOSLCC2540_1421.
- 2-Oxoadipate => Glutaryl-CoA. 2-Oxoadipate + CoA + NAD+ <=> Glutaryl-CoA + CO2 + NADH + H+ (R01933, EC 1.2.1.-). Catalysed by dihydrolipoyl dehydrogenase: pdhD, LMOSLCC2540_1421.
- (S)-2-Acetolactate => (R)-Acetoin. (S)-2-Acetolactate <=> (R)-Acetoin + CO2 (R02948, EC 4.1.1.5). Catalysed by acetolactate decarboxylase: LMOSLCC2540_2066.
- 3-Methyl-2-oxobutanoic acid => 2-Methylpropanoyl-CoA. 3-Methyl-2-oxobutanoic acid + CoA + NAD+ <=> 2-Methylpropanoyl-CoA + CO2 + NADH + H+ (R01210, EC 1.2.1.25). Catalysed by 2-oxoisovalerate dehydrogenase E1 component subunit alpha: bfmBAA (LMOSLCC2540_1422); 2-oxoisovalerate dehydrogenase E1 component subunit beta: bfmBAB (LMOSLCC2540_1423); dihydrolipoyl dehydrogenase: pdhD, LMOSLCC2540_1421; 2-oxoisovalerate dehydrogenase E2 component (dihydrolipoyl transacylase): bfmBB (LMOSLCC2540_1424).
- 2-Oxobutanoate <=> (S)-2-Aminobutanoate. (S)-2-Aminobutanoate + 2-Oxoglutarate <=> 2-Oxobutanoate + L-Glutamate (R10991, EC 2.6.1.42). Catalysed by branched-chain amino acid aminotransferase: ilvE.
- (S)-3-Methyl-2-oxopentanoic acid => (S)-2-Methylbutanoyl-CoA. (S)-3-Methyl-2-oxopentanoic acid + CoA + NAD+ <=> (S)-2-Methylbutanoyl-CoA + CO2 + NADH + H+ (R03171, EC 1.2.1.25). Catalysed by 2-oxoisovalerate dehydrogenase E1 component subunit alpha: bfmBAA; 2-oxoisovalerate dehydrogenase E1 component subunit beta: bfmBAB; dihydrolipoyl dehydrogenase: pdhD, LMOSLCC2540_1421; 2-oxoisovalerate dehydrogenase E2 component (dihydrolipoyl transacylase): bfmBB.
- Oxaloacetate <=> L-Aspartate. L-Aspartate + 2-Oxoglutarate <=> Oxaloacetate + L-Glutamate (R00355, EC 2.6.1.1). Catalysed by aspartate aminotransferase: aspB-1.
- alpha-Isopropylmalate => (2R,3S)-3-Isopropylmalate. (2R,3S)-3-Isopropylmalate <=> alpha-Isopropylmalate (R10170, EC 4.2.1.33). Catalysed by 3-isopropylmalate/(R)-2-methylmalate dehydratase large subunit: leuC; 3-isopropylmalate/(R)-2-methylmalate dehydratase small subunit: leuD.
- (2R,3S)-3-Isopropylmalate => 4-Methyl-2-oxopentanoate. (2R,3S)-3-Isopropylmalate + NAD+ <=> 4-Methyl-2-oxopentanoate + CO2 + NADH + H+ (R10052, EC 1.1.1.85). Catalysed by 3-isopropylmalate dehydrogenase: leuB.
- 4-Methyl-2-oxopentanoate <=> L-Leucine. L-Leucine + 2-Oxoglutarate <=> 4-Methyl-2-oxopentanoate + L-Glutamate (R01090, EC 2.6.1.42). Catalysed by branched-chain amino acid aminotransferase: ilvE.
- 4-Methyl-2-oxopentanoate => 3-Methylbutanoyl-CoA. 4-Methyl-2-oxopentanoate + CoA + NAD+ <=> 3-Methylbutanoyl-CoA + CO2 + NADH + H+ (R01651, EC 1.2.1.25). Catalysed by 2-oxoisovalerate dehydrogenase E1 component subunit alpha: bfmBAA; 2-oxoisovalerate dehydrogenase E1 component subunit beta: bfmBAB; dihydrolipoyl dehydrogenase: pdhD, LMOSLCC2540_1421; 2-oxoisovalerate dehydrogenase E2 component (dihydrolipoyl transacylase): bfmBB.
- 2-(2'-Methylthio)ethylmalic acid <=> 3-(2'-Methylthio)ethylmalic acid (R08620, EC 4.2.1.170). Catalysed by 3-isopropylmalate/(R)-2-methylmalate dehydratase large subunit: leuC.
- Links 2-Oxo-5-methylthiopentanoic acid and Homomethionine. 2-Oxo-5-methylthiopentanoic acid + L-Amino acid <=> Homomethionine + 2-Oxo acid (R08622, EC 2.6.1.-). Catalysed by branched-chain amino acid aminotransferase: ilvE.
- 2-(3'-Methylthio)propylmalic acid <=> 3-(3'-Methylthio)propylmalic acid (R08624, EC 4.2.1.170). Catalysed by 3-isopropylmalate/(R)-2-methylmalate dehydratase large subunit: leuC.
- Links 2-Oxo-6-methylthiohexanoic acid and Dihomomethionine. 2-Oxo-6-methylthiohexanoic acid + L-Amino acid <=> Dihomomethionine + 2-Oxo acid (R08626, EC 2.6.1.-). Catalysed by branched-chain amino acid aminotransferase: ilvE.
- 2-(4'-Methylthio)butylmalic acid <=> 3-(4'-Methylthio)butylmalic acid (R08628, EC 4.2.1.170). Catalysed by 3-isopropylmalate/(R)-2-methylmalate dehydratase large subunit: leuC.
- 2-(5'-Methylthio)pentylmalic acid <=> 3-(5'-Methylthio)pentylmalic acid (R08634, EC 4.2.1.170). Catalysed by 3-isopropylmalate/(R)-2-methylmalate dehydratase large subunit: leuC.
- 2-(6'-Methylthio)hexylmalic acid <=> 3-(6'-Methylthio)hexylmalic acid (R08641, EC 4.2.1.170). Catalysed by 3-isopropylmalate/(R)-2-methylmalate dehydratase large subunit: leuC.
- 2-(7'-Methylthio)heptylmalic acid <=> 3-(7'-Methylthio)heptylmalic acid (R08645, EC 4.2.1.170). Catalysed by 3-isopropylmalate/(R)-2-methylmalate dehydratase large subunit: leuC.

This pathway is 2-Oxocarboxylic acid metabolism - Listeria monocytogenes SLCC2540 (serotype 3b).
KEGG pathway lmot01210
Class: Pathway map

[Modules complete in this genome]
- Valine/isoleucine biosynthesis, pyruvate => valine / 2-oxobutanoate => isoleucine (M00019)
- Ornithine biosynthesis, glutamate => ornithine (M00028)
- Citrate cycle, first carbon oxidation, oxaloacetate => 2-oxoglutarate (M00010)
- Leucine biosynthesis, 2-oxoisovalerate => 2-oxoisocaproate (M00432)
- Pyruvate oxidation, pyruvate => acetyl-CoA (M00307)
